model_updatedBiggDatabase (BioSystemsUM/bit-analysis): Reactions with no subsystem (part 2 of 8)
Organism: an organism or community that the file does not name
1009 reactions and 520 genes.

- id3acald c Indole 3 acetaldehyde C10H9NO + nadp c Nicotinamide adenine dinucleotide phosphate + h2o c H2O H2O -> 2 h c H+ + nadph c Nicotinamide adenine dinucleotide phosphate - reduced + ind3ac c Indole 3 acetate C10H8NO2 in the cytosol. h2o c+nadp c+id3acald c→2.0h c+nadph c+ind3ac c (EC 1.2.1.5), encoded by NP_215267 or YP_177953 or NP_214972 or NP_215703 or NP_214737 or NP_215282 or NP_214748 or NP_216247 or NP_217374.
- h c H+ + nadph c Nicotinamide adenine dinucleotide phosphate - reduced + opmeACP c 3-Oxo-pimeloyl-[acyl-carrier protein] methyl ester -> nadp c Nicotinamide adenine dinucleotide phosphate + hpmeACP c 3-Hydroxypimeloyl-[acyl-carrier protein] methyl ester in the cytosol. h c+nadph c+opmeACP c→hpmeACP c+nadp c, encoded by NP_215279 or NP_217373 or NP_215999 or NP_215442 or NP_218047 or NP_215201 or YP_177905 or NP_215283 or NP_216230 or NP_215660 or NP_215866 or NP_216457 or NP_216444 or NP_218065 or NP_218076 or NP_218066 or NP_214662 or NP_217266 or NP_216518.
- h c H+ + nadph c Nicotinamide adenine dinucleotide phosphate - reduced + 3ooctdACP c 3-Oxooctadecanoyl-[acyl-carrier protein] <-> 3hoctaACP c (R)-3-Hydroxyoctadecanoyl-[acyl-carrier protein] + nadp c Nicotinamide adenine dinucleotide phosphate in the cytosol. 3ooctdACP c+h c+nadph c⇌3hoctaACP c+nadp c (EC 1.1.1.100), encoded by NP_215279 or NP_217373 or NP_215999 or NP_215442 or NP_218047 or NP_215201 or YP_177905 or NP_215283 or NP_216230 or NP_215660 or NP_215866 or NP_216457 or NP_216444 or NP_218065 or NP_218076 or NP_218066 or NP_214662 or NP_217266 or NP_216518.
- h c H+ + nadph c Nicotinamide adenine dinucleotide phosphate - reduced + 2h3oppan c 2-Hydroxy-3-oxopropanoate <-> glyc R c (R)-Glycerate + nadp c Nicotinamide adenine dinucleotide phosphate in the cytosol. 2h3oppan c+h c+nadph c⇌glyc R c+nadp c, encoded by NP_215265 or NP_215284.
- glyc R c (R)-Glycerate + atp c ATP C10H12N5O13P3 -> adp c ADP C10H12N5O10P2 + h c H+ + 3pg c 3-Phospho-D-glycerate in the cytosol. atp c+glyc R c→3pg c+adp c+h c (EC 2.7.1.31), encoded by NP_216721.
- 3pg c 3-Phospho-D-glycerate + atp c ATP C10H12N5O13P3 <-> 13dpg c 3-Phospho-D-glyceroyl phosphate + adp c ADP C10H12N5O10P2 in the cytosol. 3pg c+atp c⇌13dpg c+adp c (EC 2.7.2.3), encoded by NP_215953.
- pi c Phosphate + g3p c Glyceraldehyde 3-phosphate + nad c Nicotinamide adenine dinucleotide <-> 13dpg c 3-Phospho-D-glyceroyl phosphate + h c H+ + nadh c Nicotinamide adenine dinucleotide - reduced in the cytosol. g3p c+nad c+pi c⇌13dpg c+h c+nadh c (EC 1.2.1.59, 1.2.1.12), encoded by NP_215952.
- h c H+ + g1p c D-Glucose 1-phosphate + dttp c DTTP C10H13N2O14P3 -> ppi c Diphosphate + dtdpglu c DTDPglucose in the cytosol. dttp c+g1p c+h c→dtdpglu c+ppi c (EC 2.7.7.24), encoded by NP_214848.
- dtdpglu c DTDPglucose -> dtdp4d6dg c DTDP-4-dehydro-6-deoxy-D-glucose + h2o c H2O H2O in the cytosol. dtdpglu c→dtdp4d6dg c+h2o c (EC 4.2.1.46), encoded by NP_215015 or NP_217981 or YP_177737 or YP_178015 or NP_214626 or NP_216028.
- dtdp4d6dg c DTDP-4-dehydro-6-deoxy-D-glucose -> dtdp4d6dm c DTDP-4-dehydro-6-deoxy-L-mannose in the cytosol. dtdp4d6dg c→dtdp4d6dm c (EC 5.1.3.13), encoded by NP_217982.
- dtdp4d6dm c DTDP-4-dehydro-6-deoxy-L-mannose + h c H+ + nadph c Nicotinamide adenine dinucleotide phosphate - reduced -> nadp c Nicotinamide adenine dinucleotide phosphate + dtdprmn c DTDP-L-rhamnose in the cytosol. dtdp4d6dm c+h c+nadph c→dtdprmn c+nadp c (EC 1.1.1.133), encoded by NP_217783.
- 0.255 uacgala_c_UDP N acetyl D galactosamine C17H25N3O17P2 + 0.014 hexacp c Hexanoyl acyl carrier protein + 0.365 uacgam c UDP-N-acetyl-D-glucosamine + 0.009 octacp c Octanoyl acyl carrier protein + 0.182 kdo c 3-Deoxy-D-manno-2-octulosonate + 0.656 udpgal c UDPgalactose + 0.071 bhtetdec c Beta hydroxy tetradecanoic acid + 0.821 glc bD c D-Glucose + 0.018 dtdprmn c DTDP-L-rhamnose + 0.037 dodecacp c Dodecanoyl-[acp] + 0.008 octeacp c Octadecenoyl-ACP + 0.079 bhdodec c Beta hydroxy dodecanoic acid -> 0.068 dtdp c DTDP C10H13N2O11P2 + 0.068 ACP c Acyl carrier protein + lps_c_Lps c + 1.276 udp c UDP C9H11N2O12P2 in the cytosol. 0.018dtdprmn c+0.182kdo c+0.365uacgam c+0.656udpgal c+0.821glc bD c+0.255uacgala c+0.014hexacp c+0.009octacp c+0.037dodecacp c+0.008octeacp c+0.079bhdodec c+0.071bhtetdec c→0.068ACP c+0.068dtdp c+1.276udp c+lps c, no gene assigned.
- rdxr c Rubredoxin reduced + tetacp c Tetradecanoyl-ACP + o2 c O2 O2 <-> ACP c Acyl carrier protein + bhtetdec c Beta hydroxy tetradecanoic acid + rdxo c Rubredoxin oxidized in the cytosol. o2 c+rdxr c+tetacp c⇌ACP c+rdxo c+bhtetdec c, encoded by NP_217769.
- ACP c Acyl carrier protein + malcoa c Malonyl CoA C24H33N7O19P3S <-> malACP c Malonyl-[acyl-carrier protein] + coa c Coenzyme A in the cytosol. ACP c+malcoa c⇌coa c+malACP c (EC 2.3.1.86, 2.3.1.85, 2.3.1.39), encoded by NP_216759.
- tg160 c Triacylglycerol + coa c Coenzyme A -> 0.281 hexadecacid c Hexadecanoic acid + 0.192 hexedecacid c Hexadecenoic acid + 0.003 tetdecacid c Tetradecanoic acid + 12dgr160 c 1,2-Diacyl-sn-glycerol (dihexadecanoyl, n-C16:0) + 0.015 decacid c Decanoic acid + 0.048 dodecacid c Dodecanoic acid + 0.003 pendecacid c Pentadecanoic acid + 0.017 hepadecacid c Heptadecanoic acid + 0.016 hepedecacid c Heptadecenoic acid + 0.008 octadecacid c Octadecanoic acid + 0.375 octedecacid c Octadecenoic acid + 0.041 bhdodec c Beta hydroxy dodecanoic acid in the cytosol. coa c+tg160 c→12dgr160 c+0.015decacid c+0.048dodecacid c+0.003tetdecacid c+0.003pendecacid c+0.281hexadecacid c+0.192hexedecacid c+0.017hepadecacid c+0.016hepedecacid c+0.008octadecacid c+0.375octedecacid c+0.041bhdodec c, encoded by NP_216801 or NP_218257 or NP_216276 or NP_214735 or NP_215410 or NP_218251 or NP_217000 or NP_217997 or NP_217603 or NP_217888 or NP_215941 or NP_217604 or NP_217646.
- 1.082 hexacp c Hexanoyl acyl carrier protein + 0.032 octacp c Octanoyl acyl carrier protein + 0.013 tetacp c Tetradecanoyl-ACP + 0.74 hexeacp c Hexadecenoyl-ACP + 0.067 hepacp c Heptadecanoyl-ACP + 0.06 hepeacp c Heptadecenoyl-ACP + 0.185 dodecacp c Dodecanoyl-[acp] + 1.443 octeacp c Octadecenoyl-ACP + 0.058 decacp c Decanoyl acyl carrier protein + 0.012 penacp c Pentadecanoyl-ACP + 0.157 bhdodec c Beta hydroxy dodecanoic acid -> 3.692 ACP c Acyl carrier protein + lipids_c_Lipids c in the cytosol. 0.058decacp c+1.082hexacp c+0.032octacp c+0.185dodecacp c+0.013tetacp c+0.012penacp c+0.74hexeacp c+0.067hepacp c+0.06hepeacp c+1.443octeacp c+0.157bhdodec c→3.692ACP c+lipids c, no gene assigned.
- fadh2 c Flavin adenine dinucleotide reduced + dodecacp c Dodecanoyl-[acp] + o2 c O2 O2 <-> ACP c Acyl carrier protein + fad c Flavin adenine dinucleotide oxidized + bhdodec c Beta hydroxy dodecanoic acid in the cytosol. fadh2 c+o2 c+dodecacp c⇌ACP c+fad c+bhdodec c, encoded by NP_217769.
- nad c Nicotinamide adenine dinucleotide + aldehyde c Aldehyde <-> nadh c Nicotinamide adenine dinucleotide - reduced + 0.281 hexadecacid c Hexadecanoic acid + 0.192 hexedecacid c Hexadecenoic acid + 0.003 tetdecacid c Tetradecanoic acid + 0.015 decacid c Decanoic acid + 0.048 dodecacid c Dodecanoic acid + 0.003 pendecacid c Pentadecanoic acid + 0.017 hepadecacid c Heptadecanoic acid + 0.016 hepedecacid c Heptadecenoic acid + 0.008 octadecacid c Octadecanoic acid + 0.375 octedecacid c Octadecenoic acid + 0.041 bhdodec c Beta hydroxy dodecanoic acid in the cytosol. nad c+aldehyde c⇌nadh c+0.015decacid c+0.048dodecacid c+0.003tetdecacid c+0.003pendecacid c+0.281hexadecacid c+0.192hexedecacid c+0.017hepadecacid c+0.016hepedecacid c+0.008octadecacid c+0.375octedecacid c+0.041bhdodec c, encoded by NP_215267 or YP_177953 or NP_214972 or NP_215703 or NP_214737 or NP_215282 or NP_214748 or NP_216247 or NP_217374.
- 4 fad c Flavin adenine dinucleotide oxidized + 4 nad c Nicotinamide adenine dinucleotide + decacid c Decanoic acid + atp c ATP C10H12N5O13P3 + 5 coa c Coenzyme A -> amp c AMP C10H12N5O7P + 5 accoa c Acetyl-CoA + 4 nadh c Nicotinamide adenine dinucleotide - reduced + ppi c Diphosphate + 4 fadh2 c Flavin adenine dinucleotide reduced in the cytosol. atp c+5.0coa c+4.0fad c+4.0nad c+decacid c→5.0accoa c+amp c+4.0fadh2 c+4.0nadh c+ppi c, encoded by (NP_217373 and NP_214645 and NP_215487 and YP_177905 and NP_218021 and NP_218022 and NP_215862 and NP_214914 and NP_216457 and NP_217305 and NP_218076 and NP_218077 and NP_217791 and NP_218079 and NP_215266 and NP_215999 and NP_215201 and NP_215283 and NP_215660 and NP_215490 and NP_216195 and NP_217240 and NP_215866 and NP_218060 and NP_218061 and NP_216444 and NP_217016 and NP_218065 and NP_218066 and NP_217266 and NP_216518) or NP_218033 or NP_217347 or NP_214736 or NP_217555 or NP_215490 or NP_217195 or NP_216195 or NP_217240 or NP_218060 or NP_218061 or NP_215586 or NP_217016 or NP_215658 or NP_215587 or NP_215375 or NP_215062 or NP_215657 or NP_218067.
- accoa c Acetyl-CoA + occoa c Octanoyl-CoA (n-C8:0CoA) <-> 3odcoa c 3-Oxodecanoyl-CoA + coa c Coenzyme A in the cytosol. accoa c+occoa c⇌3odcoa c+coa c (EC 2.3.1.9, 2.3.1.16), encoded by NP_218073 or NP_218063 or NP_215374 or NP_215839 or NP_214757 or NP_215590.
- h c H+ + nadh c Nicotinamide adenine dinucleotide - reduced + 3odcoa c 3-Oxodecanoyl-CoA <-> nad c Nicotinamide adenine dinucleotide + 3hdcoa c (S)-3-Hydroxydecanoyl-CoA in the cytosol. 3odcoa c+h c+nadh c⇌3hdcoa c+nad c (EC 1.1.1.211, 1.1.1.35), encoded by NP_215375.
- 3hdcoa c (S)-3-Hydroxydecanoyl-CoA <-> dc2coa c Trans-Dec-2-enoyl-CoA + h2o c H2O H2O in the cytosol. 3hdcoa c⇌dc2coa c+h2o c (EC 4.2.1.17, 4.2.1.74), encoded by NP_215375.
- nad c Nicotinamide adenine dinucleotide + 3hdcoa c (S)-3-Hydroxydecanoyl-CoA -> h c H+ + nadh c Nicotinamide adenine dinucleotide - reduced + 3odcoa c 3-Oxodecanoyl-CoA in the cytosol. 3hdcoa c+nad c→3odcoa c+h c+nadh c (EC 1.1.1.211, 1.1.1.35), encoded by NP_215375.
- h c H+ + nadph c Nicotinamide adenine dinucleotide phosphate - reduced + ddsmsterol c 7-Dehydrodesmosterol -> nadp c Nicotinamide adenine dinucleotide phosphate + 7dhchsterol c Cholesta-5,7-dien-3beta-ol in the cytosol. h c+nadph c+ddsmsterol c→nadp c+7dhchsterol c (EC 1.3.1.72), no gene assigned.
- photon298_c_Photon (281 to 306 nm, UVB) + 7dhchsterol c Cholesta-5,7-dien-3beta-ol -> vitd3 c Calciol; (+)-Vitamin D3 in the cytosol. 7dhchsterol c+photon298 c→vitd3 c, no gene assigned.
- nadp c Nicotinamide adenine dinucleotide phosphate + 6pgc c 6-Phospho-D-gluconate -> nadph c Nicotinamide adenine dinucleotide phosphate - reduced + co2 c CO2 CO2 + ru5p D c D-Ribulose 5-phosphate in the cytosol. 6pgc c+nadp c→co2 c+nadph c+ru5p D c (EC 1.1.1.44, 1.1.1.351), encoded by YP_177848.
- nadph c Nicotinamide adenine dinucleotide phosphate - reduced + gslnt c Glutathiolselenolate -> nadp c Nicotinamide adenine dinucleotide phosphate + seln c Selenide + gthrd c Reduced glutathione in the cytosol. gslnt c+nadph c→gthrd c+nadp c+seln c, no gene assigned.
- 2 h c H+ + 4 gthrd c Reduced glutathione + slnt c Selenite -> gthox c Oxidized glutathione + dgslnt c Selenodiglutathione + 3 h2o c H2O H2O in the cytosol. 4.0gthrd c+2.0h c+slnt c→dgslnt c+gthox c+3.0h2o c, no gene assigned.
- h c H+ + nadph c Nicotinamide adenine dinucleotide phosphate - reduced + dgslnt c Selenodiglutathione -> gslnt c Glutathiolselenolate + nadp c Nicotinamide adenine dinucleotide phosphate + gthrd c Reduced glutathione in the cytosol. dgslnt c+h c+nadph c→gslnt c+gthrd c+nadp c, no gene assigned.
- h2o c H2O H2O + gthrd c Reduced glutathione -> cgly c Cys Gly C5H10N2O3S + glu L c L-Glutamate in the cytosol. gthrd c+h2o c→cgly c+glu L c (EC 3.4.19.13), encoded by NP_216910.
- cgly c Cys Gly C5H10N2O3S + h2o c H2O H2O -> gly c Glycine + cys L c L-Cysteine in the cytosol. cgly c+h2o c→cys L c+gly c (EC 3.4.13.18, 3.4.11.2, 3.4.11.1, 3.4.11.23), encoded by NP_216729.
- iscs c IscS sulfur acceptor protein + cys L c L-Cysteine -> iscssh c IscS with bound sulfur + ala L c L-Alanine in the cytosol. cys L c+iscs c→ala L c+iscssh c, encoded by NP_218295 or NP_215980 or NP_217541.
- trnaala c TRNA(Ala) + ala L c L-Alanine + atp c ATP C10H12N5O13P3 -> amp c AMP C10H12N5O7P + alatrna c L-Alanyl-tRNA(Ala) + ppi c Diphosphate in the cytosol. ala L c+atp c+trnaala c→alatrna c+amp c+ppi c (EC 6.1.1.7), encoded by NP_217071.
- akg c 2-Oxoglutarate + ala L c L-Alanine <-> glu L c L-Glutamate + pyr c Pyruvate in the cytosol. akg c+ala L c⇌glu L c+pyr c (EC 2.6.1.2), encoded by NP_218082 or NP_214851 or NP_216810 or NP_214589 or NP_215373 or NP_215694.
- glu L c L-Glutamate + 3php c 3-Phosphohydroxypyruvate -> pser L c O-Phospho-L-serine + akg c 2-Oxoglutarate in the cytosol. 3php c+glu L c→akg c+pser L c (EC 2.6.1.52), encoded by NP_215399.
- akg c 2-Oxoglutarate + 3sala c 3-Sulfino-L-alanine -> 3snpyr c 3-Sulfinopyruvate + glu L c L-Glutamate in the cytosol. 3sala c+akg c→glu L c+3snpyr c, encoded by NP_218082 or NP_216810 or NP_214589 or NP_215373.
- glu L c L-Glutamate + atp c ATP C10H12N5O13P3 + nh4 c Ammonium -> pi c Phosphate + adp c ADP C10H12N5O10P2 + h c H+ + gln L c L-Glutamine in the cytosol. atp c+glu L c+nh4 c→adp c+gln L c+h c+pi c (EC 6.3.1.2), encoded by NP_216738 or NP_216736 or NP_217376.
- h2o c H2O H2O + gln L c L-Glutamine -> glu L c L-Glutamate + nh4 c Ammonium in the cytosol. gln L c+h2o c→glu L c+nh4 c (EC 1.4.1.13, 1.4.7.1, 6.3.5.2, 6.3.5.5, 6.3.5.4, 3.5.1.38, 3.5.1.2, 4.3.3.6, 6.3.4.2), encoded by NP_216125.
- h c H+ + apn3 c 3-Aminopropiononitrile + glu L c L-Glutamate -> ggapn3 c Gamma-Glutamyl-beta-aminopropiononitrile in the cytosol. glu L c+h c+apn3 c→ggapn3 c, encoded by NP_216910.
- glu L c L-Glutamate + ohpb c 2-Oxo-3-hydroxy-4-phosphobutanoate <-> akg c 2-Oxoglutarate + phthr c O-Phospho-4-hydroxy-L-threonine in the cytosol. glu L c+ohpb c⇌akg c+phthr c (EC 2.6.1.52), encoded by NP_215399.
- akg c 2-Oxoglutarate + sucorn c N2-Succinyl-L-ornithine -> glu L c L-Glutamate + sucgsa c N2-Succinyl-L-glutamate 5-semialdehyde in the cytosol. akg c+sucorn c→glu L c+sucgsa c (EC 2.6.1.81), encoded by NP_216171 or NP_217105 or NP_217807 or NP_217846.
- akg c 2-Oxoglutarate + cys L c L-Cysteine <-> glu L c L-Glutamate + mercppyr c Mercaptopyruvate in the cytosol. akg c+cys L c⇌glu L c+mercppyr c (EC 2.6.1.1, 2.6.1.3), encoded by NP_218082 or NP_216810 or NP_214589 or NP_215373.
- akg c 2-Oxoglutarate + sl26da c N-Succinyl-LL-2,6-diaminoheptanedioate <-> glu L c L-Glutamate + sl2a6o c N-Succinyl-2-L-amino-6-oxoheptanedioate in the cytosol. akg c+sl26da c⇌glu L c+sl2a6o c (EC 2.6.1.17), encoded by NP_218082 or NP_216171 or NP_215373 or NP_217105 or NP_215694 or NP_217807.
- akg c 2-Oxoglutarate + ile L c L-Isoleucine <-> glu L c L-Glutamate + 3mop c (S)-3-Methyl-2-oxopentanoate in the cytosol. akg c+ile L c⇌3mop c+glu L c (EC 2.6.1.42), encoded by NP_216726.
- glu L c L-Glutamate + 3mop c (S)-3-Methyl-2-oxopentanoate <-> akg c 2-Oxoglutarate + ile L c L-Isoleucine in the cytosol. 3mop c+glu L c⇌akg c+ile L c, encoded by NP_216726.
- 4abut c 4-Aminobutanoate + akg c 2-Oxoglutarate -> sucsal c Succinic semialdehyde + glu L c L-Glutamate in the cytosol. 4abut c+akg c→glu L c+sucsal c (EC 2.6.1.19), encoded by NP_216171 or NP_216084 or NP_217105 or NP_217846.
- glu L c L-Glutamate + 34hpp c 3-(4-Hydroxyphenyl)pyruvate -> akg c 2-Oxoglutarate + tyr L c L-Tyrosine in the cytosol. 34hpp c+glu L c→akg c+tyr L c (EC 2.6.1.57, 2.6.1.5, 2.6.1.1, 2.6.1.9), encoded by NP_218082 or YP_177823 or NP_216810 or NP_214589 or NP_215373 or NP_218289.
- akg c 2-Oxoglutarate + 2 h c H+ + 24dab c L-2,4-Diaminobutanoate -> glu L c L-Glutamate + aspsa c L-Aspartate 4-semialdehyde in the cytosol. akg c+2.0h c+24dab c→aspsa c+glu L c (EC 2.6.1.76), encoded by NP_216171 or NP_217105 or NP_217846.
- aspsa c L-Aspartate 4-semialdehyde + pyr c Pyruvate -> 23dhdp c 2,3-Dihydrodipicolinate + h c H+ + 2 h2o c H2O H2O in the cytosol. aspsa c+pyr c→23dhdp c+h c+2.0h2o c, encoded by NP_217269.
- 23dhdp c 2,3-Dihydrodipicolinate + h c H+ + nadph c Nicotinamide adenine dinucleotide phosphate - reduced -> thdp c 2,3,4,5-Tetrahydrodipicolinate + nadp c Nicotinamide adenine dinucleotide phosphate in the cytosol. 23dhdp c+h c+nadph c→nadp c+thdp c (EC 1.3.1.26), encoded by NP_217289.
- nadp c Nicotinamide adenine dinucleotide phosphate + sbt6p c D-Sorbitol 6-phosphate -> h c H+ + nadph c Nicotinamide adenine dinucleotide phosphate - reduced + srb1p_c_Sorbose 1-phosphate in the cytosol. nadp c+sbt6p c→h c+nadph c+srb1p c, encoded by NP_217373 or NP_217601 or NP_218002 or NP_215442 or NP_218047 or YP_177905 or NP_217561 or NP_216457 or NP_215366 or NP_217025 or NP_218076 or NP_215761 or NP_216378 or NP_216814 or NP_215999 or NP_216060 or NP_215284 or NP_215201 or NP_215283 or NP_216230 or NP_216645 or NP_217573 or NP_215660 or NP_215866 or NP_216444 or NP_216381 or NP_217740 or NP_218065 or NP_218066 or NP_217266 or NP_216518.
- 4 h c H+ + uppg3 c Uroporphyrinogen III -> 4 co2 c CO2 CO2 + cpppg3 c Coproporphyrinogen III in the cytosol. 4.0h c+uppg3 c→4.0co2 c+cpppg3 c (EC 4.1.1.37), encoded by NP_217194.
- cpppg3 c Coproporphyrinogen III + 2 amet c S-Adenosyl-L-methionine -> 2 co2 c CO2 CO2 + 2 met L c L-Methionine + 2 dad 5 c 5'-Deoxyadenosine + pppg9 c Protoporphyrinogen IX in the cytosol. 2.0amet c+cpppg3 c→2.0co2 c+2.0dad 5 c+2.0met L c+pppg9 c (EC 1.3.98.3, 1.3.99.22), encoded by NP_216904.
- h2o c H2O H2O + dad 5 c 5'-Deoxyadenosine -> 5drib c 5'-deoxyribose + ade c Adenine in the cytosol. dad 5 c+h2o c→5drib c+ade c, encoded by NP_214605.
- met L c L-Methionine + atp c ATP C10H12N5O13P3 + h2o c H2O H2O -> pi c Phosphate + ppi c Diphosphate + amet c S-Adenosyl-L-methionine in the cytosol. atp c+h2o c+met L c→amet c+pi c+ppi c (EC 2.5.1.6), encoded by NP_215908.
- uppg3 c Uroporphyrinogen III + 2 amet c S-Adenosyl-L-methionine -> 2 ahcys c S-Adenosyl-L-homocysteine + h c H+ + dscl c Dihydrosirohydrochlorin in the cytosol. 2.0amet c+uppg3 c→2.0ahcys c+dscl c+h c (EC 2.1.1.107), encoded by NP_215025.
- ahcys c S-Adenosyl-L-homocysteine + h c H+ + mhpglu_c_5 Methyltetrahydropteroyltri L glutamate C25H36N8O12 -> hpglu_c_Tetrahydropteroyltri L glutamate C24H34N8O12 + amet c S-Adenosyl-L-methionine in the cytosol. ahcys c+h c+mhpglu c→amet c+hpglu c, no gene assigned.
- pe161 c Phosphatidylethanolamine (dihexadec-9enoyl, n-C16:1) + 2 amet c S-Adenosyl-L-methionine -> 2 ahcys c S-Adenosyl-L-homocysteine + 2 h c H+ + cpe160 c Cyclopropane phosphatidylethanolamine (dihexadec-9,10-cyclo-anoyl, n-C16:0 cyclo) in the cytosol. 2.0amet c+pe161 c→2.0ahcys c+cpe160 c+2.0h c (EC 2.1.1.79), encoded by NP_214961.
- amet c S-Adenosyl-L-methionine + C02442 c N-methyltyraminium <-> ahcys c S-Adenosyl-L-homocysteine + C06199 c Hordenine in the cytosol. amet c+C02442 c⇌ahcys c+C06199 c, encoded by NP_217482 or NP_216974 or NP_214701.
- mptamp c Adenylated molybdopterin + 2 h c H+ + mobd c Molybdate -> amp c AMP C10H12N5O7P + moco c Molybdenum cofactor + cu2 c Copper + h2o c H2O H2O in the cytosol. 2.0h c+mobd c+mptamp c→amp c+cu2 c+h2o c+moco c, encoded by YP_177725 or YP_177776.
- cu2 c Copper + cpmp c Cyclic pyranopterin monophosphate + 2 moadcosh c MoaD Protein with thiocarboxylate -> mpt c Molybdopterin + 5 h c H+ + 2 moadcoo c MoaD Protein with carboxylate in the cytosol. cpmp c+cu2 c+2.0moadcosh c→5.0h c+2.0moadcoo c+mpt c, no gene assigned.
- h c H+ + 2 glx c Glyoxylate -> co2 c CO2 CO2 + 2h3oppan c 2-Hydroxy-3-oxopropanoate in the cytosol. 2.0glx c+h c→2h3oppan c+co2 c (EC 4.1.1.47), encoded by NP_214632 or NP_216336 or YP_177917 or NP_217987.
- h c H+ + nadh c Nicotinamide adenine dinucleotide - reduced + 2h3oppan c 2-Hydroxy-3-oxopropanoate <-> glyc R c (R)-Glycerate + nad c Nicotinamide adenine dinucleotide in the cytosol. 2h3oppan c+h c+nadh c⇌glyc R c+nad c (EC 1.1.1.60), encoded by NP_215265 or NP_215284.
- glyald c D-Glyceraldehyde + nad c Nicotinamide adenine dinucleotide + h2o c H2O H2O <-> 2 h c H+ + nadh c Nicotinamide adenine dinucleotide - reduced + glyc R c (R)-Glycerate in the cytosol. glyald c+h2o c+nad c⇌glyc R c+2.0h c+nadh c (EC 1.2.1.3), encoded by NP_215267 or YP_177953 or NP_214972 or NP_215703 or NP_214737 or NP_215282 or NP_214748 or NP_216247 or NP_217374.
- glyc R c (R)-Glycerate + atp c ATP C10H12N5O13P3 -> adp c ADP C10H12N5O10P2 + h c H+ + 2pg c D-Glycerate 2-phosphate in the cytosol. atp c+glyc R c→2pg c+adp c+h c (EC 2.7.1.165, 2.7.1.31), encoded by NP_216721.
- 2pg c D-Glycerate 2-phosphate <-> pep c Phosphoenolpyruvate + h2o c H2O H2O in the cytosol. 2pg c⇌h2o c+pep c (EC 4.2.1.11), encoded by NP_215539.
- oaa c Oxaloacetate + itp c ITP C10H11N4O14P3 <-> idp c IDP C10H11N4O11P2 + co2 c CO2 CO2 + pep c Phosphoenolpyruvate in the cytosol. itp c+oaa c⇌co2 c+idp c+pep c, no gene assigned.
- idp c IDP C10H11N4O11P2 + atp c ATP C10H12N5O13P3 <-> adp c ADP C10H12N5O10P2 + itp c ITP C10H11N4O14P3 in the cytosol. atp c+idp c⇌adp c+itp c (EC 2.7.4.6), encoded by NP_216961.
- uacgam c UDP-N-acetyl-D-glucosamine + pep c Phosphoenolpyruvate -> pi c Phosphate + uaccg c UDP-N-acetyl-3-O-(1-carboxyvinyl)-D-glucosamine in the cytosol. pep c+uacgam c→pi c+uaccg c (EC 2.5.1.7), encoded by NP_215831.
- pi c Phosphate + duri c Deoxyuridine <-> ura c Uracil + 2dr1p c 2-Deoxy-D-ribose 1-phosphate in the cytosol. duri c+pi c⇌2dr1p c+ura c (EC 2.4.2.1, 2.4.2.2, 2.4.2.3, 2.4.2.4), encoded by NP_217831.
- 2dr1p c 2-Deoxy-D-ribose 1-phosphate <-> 2dr5p c 2-Deoxy-D-ribose 5-phosphate in the cytosol. 2dr1p c⇌2dr5p c (EC 5.4.2.7), no gene assigned.
- 2dr5p c 2-Deoxy-D-ribose 5-phosphate -> acald c Acetaldehyde + g3p c Glyceraldehyde 3-phosphate in the cytosol. 2dr5p c→acald c+g3p c (EC 4.1.2.4), no gene assigned.
- 2ahethmpp_c_2-(alpha-Hydroxyethyl)thiamine diphosphate <-> acald c Acetaldehyde + thmpp c Thiamine diphosphate in the cytosol. 2ahethmpp c⇌acald c+thmpp c, encoded by NP_215368 or NP_217987.
- etoh c Ethanol + nad c Nicotinamide adenine dinucleotide <-> acald c Acetaldehyde + h c H+ + nadh c Nicotinamide adenine dinucleotide - reduced in the cytosol. etoh c+nad c⇌acald c+h c+nadh c (EC 1.1.1.71, 1.1.1.1), encoded by YP_177754 or NP_216775 or NP_217561 or YP_177699 or NP_216378 or NP_217602.
- acald c Acetaldehyde + nadp c Nicotinamide adenine dinucleotide phosphate + h2o c H2O H2O -> ac c Acetate + 2 h c H+ + nadph c Nicotinamide adenine dinucleotide phosphate - reduced in the cytosol. acald c+h2o c+nadp c→ac c+2.0h c+nadph c (EC 1.2.1.5, 1.2.1.4), encoded by NP_215267 or YP_177953 or NP_214972 or NP_215703 or NP_214737 or NP_215282 or NP_214748 or NP_216247 or NP_217374.
- achms c O Acetyl L homoserine C6H11NO4 + h2s c Hydrogen sulfide <-> ac c Acetate + hcys L c L-Homocysteine in the cytosol. h2s c+achms c⇌ac c+hcys L c, encoded by NP_214905 or NP_215595 or NP_217857.
- tsul c Thiosulfate + achms c O Acetyl L homoserine C6H11NO4 + trdrd c Reduced thioredoxin <-> ac c Acetate + h c H+ + hcys L c L-Homocysteine + trdox c Oxidized thioredoxin + so3 c Sulfite in the cytosol. trdrd c+tsul c+achms c⇌ac c+h c+hcys L c+so3 c+trdox c, encoded by NP_214905 or NP_215595 or NP_217857.
- h c H+ + nadph c Nicotinamide adenine dinucleotide phosphate - reduced + tddec2eACP c Trans-Dodec-2-enoyl-[acyl-carrier protein] -> nadp c Nicotinamide adenine dinucleotide phosphate + ddcaACP c Dodecanoyl-ACP (n-C12:0ACP) in the cytosol. h c+nadph c+tddec2eACP c→ddcaACP c+nadp c (EC 2.3.1.86), encoded by NP_215283 or NP_216000.
- h c H+ + malACP c Malonyl-[acyl-carrier protein] + ddcaACP c Dodecanoyl-ACP (n-C12:0ACP) -> co2 c CO2 CO2 + ACP c Acyl carrier protein + 3omrsACP c 3-Oxotetradecanoyl-[acyl-carrier protein] in the cytosol. ddcaACP c+h c+malACP c→3omrsACP c+ACP c+co2 c (EC 2.3.1.86), encoded by NP_216761 or NP_216762.
- h c H+ + nadph c Nicotinamide adenine dinucleotide phosphate - reduced + 3omrsACP c 3-Oxotetradecanoyl-[acyl-carrier protein] <-> nadp c Nicotinamide adenine dinucleotide phosphate + 3hmrsACP c (R)-3-Hydroxytetradecanoyl-[acyl-carrier protein] in the cytosol. 3omrsACP c+h c+nadph c⇌3hmrsACP c+nadp c (EC 1.1.1.100, 2.3.1.86, 2.3.1.85), encoded by NP_215279 or NP_217373 or NP_215999 or NP_215442 or NP_218047 or NP_215201 or YP_177905 or NP_215283 or NP_216230 or NP_215660 or NP_215866 or NP_216457 or NP_216444 or NP_218065 or NP_218076 or NP_218066 or NP_214662 or NP_217266 or NP_216518.
- sucsal c Succinic semialdehyde + nadp c Nicotinamide adenine dinucleotide phosphate + h2o c H2O H2O -> 2 h c H+ + nadph c Nicotinamide adenine dinucleotide phosphate - reduced + succ c Succinate in the cytosol. h2o c+nadp c+sucsal c→2.0h c+nadph c+succ c (EC 1.2.1.79, 1.2.1.16), encoded by NP_215267 or YP_177953 or NP_214972 or NP_214737 or NP_215282 or NP_214748 or NP_214661 or NP_216247 or NP_217374.
- h c H+ + fmn c FMN C17H19N4O9P + atp c ATP C10H12N5O13P3 -> fad c Flavin adenine dinucleotide oxidized + ppi c Diphosphate in the cytosol. atp c+fmn c+h c→fad c+ppi c (EC 2.7.7.2), encoded by NP_217302.
- ibcoa c Isobutyryl-CoA + fad c Flavin adenine dinucleotide oxidized <-> 2mp2coa c 2-Methylprop-2-enoyl-CoA + fadh2 c Flavin adenine dinucleotide reduced in the cytosol. fad c+ibcoa c⇌fadh2 c+2mp2coa c, encoded by NP_217656 or NP_215266 or NP_214668 or NP_215487 or NP_218021 or NP_215862 or NP_216449 or NP_214914 or NP_215490 or NP_216195 or NP_217240 or NP_218060 or NP_217305 or NP_217016 or NP_218077 or NP_217791.
- 2mp2coa c 2-Methylprop-2-enoyl-CoA + h2o c H2O H2O -> 3hibutcoa c (S)-3-Hydroxyisobutyryl-CoA in the cytosol. h2o c+2mp2coa c→3hibutcoa c (EC 4.2.1.17), encoded by NP_215988 or NP_215420 or NP_215486 or NP_218033 or NP_215187 or NP_217347 or NP_214736 or NP_217555 or NP_218291 or NP_217195 or NP_214970 or NP_217002 or NP_215586 or NP_215658 or NP_215657 or NP_215587 or NP_215062 or YP_177745 or NP_218067.
- fadh2 c Flavin adenine dinucleotide reduced + 2 fe2 c Fe2+ mitochondria + 2 sufsesh c SufSE with bound sulfur + atp c ATP C10H12N5O13P3 + h2o c H2O H2O + sufbcd c SufBCD scaffold complex -> pi c Phosphate + adp c ADP C10H12N5O10P2 + 7 h c H+ + 2 sufse c SufSE sulfur acceptor complex + sufbcd 2fe2s c SufBCD with bound [2Fe-2S] cluster + fad c Flavin adenine dinucleotide oxidized in the cytosol. atp c+fadh2 c+2.0fe2 c+h2o c+sufbcd c+2.0sufsesh c→adp c+fad c+7.0h c+pi c+sufbcd 2fe2s c+2.0sufse c, no gene assigned.
- hexedecacid c Hexadecenoic acid + 7 fad c Flavin adenine dinucleotide oxidized + 7 nad c Nicotinamide adenine dinucleotide + atp c ATP C10H12N5O13P3 + 8 coa c Coenzyme A -> amp c AMP C10H12N5O7P + 8 accoa c Acetyl-CoA + 7 nadh c Nicotinamide adenine dinucleotide - reduced + ppi c Diphosphate + 7 fadh2 c Flavin adenine dinucleotide reduced in the cytosol. atp c+8.0coa c+7.0fad c+7.0nad c+hexedecacid c→8.0accoa c+amp c+7.0fadh2 c+7.0nadh c+ppi c, encoded by (NP_217373 and NP_214645 and NP_215487 and YP_177905 and NP_218021 and NP_218022 and NP_215862 and NP_214914 and NP_216457 and NP_217305 and NP_218076 and NP_218077 and NP_217791 and NP_218079 and NP_215266 and NP_215999 and NP_215201 and NP_215283 and NP_215660 and NP_215490 and NP_216195 and NP_217240 and NP_215866 and NP_218060 and NP_218061 and NP_216444 and NP_217016 and NP_218065 and NP_218066 and NP_217266 and NP_216518) or NP_218033 or NP_217347 or NP_214736 or NP_217555 or NP_215490 or NP_217195 or NP_216195 or NP_217240 or NP_218060 or NP_218061 or NP_215586 or NP_217016 or NP_215658 or NP_215587 or NP_215375 or NP_215062 or NP_215657 or NP_218067.
- accoa c Acetyl-CoA + 3mob c 3-Methyl-2-oxobutanoate + h2o c H2O H2O -> 3c3hmp c 3-Carboxy-3-hydroxy-4-methylpentanoate + h c H+ + coa c Coenzyme A in the cytosol. 3mob c+accoa c+h2o c→3c3hmp c+coa c+h c (EC 2.3.3.13), encoded by NP_218227.
- 3c3hmp c 3-Carboxy-3-hydroxy-4-methylpentanoate <-> 3c2hmp c 3-Carboxy-2-hydroxy-4-methylpentanoate + h2o c H2O H2O in the cytosol. 3c3hmp c⇌3c2hmp c+h2o c, encoded by NP_217504 and NP_217503.
- 3c2hmp c 3-Carboxy-2-hydroxy-4-methylpentanoate <-> 2ippm c 2-Isopropylmaleate + h2o c H2O H2O in the cytosol. 3c2hmp c⇌2ippm c+h2o c (EC 4.2.1.33), encoded by NP_217504 and NP_217503.
- 2ippm c 2-Isopropylmaleate + h2o c H2O H2O <-> 3c3hmp c 3-Carboxy-3-hydroxy-4-methylpentanoate in the cytosol. 2ippm c+h2o c⇌3c3hmp c (EC 4.2.1.33), encoded by NP_217504 and NP_217503.
- 3c2hmp c 3-Carboxy-2-hydroxy-4-methylpentanoate + nad c Nicotinamide adenine dinucleotide -> h c H+ + nadh c Nicotinamide adenine dinucleotide - reduced + 3c4mop c 3-Carboxy-4-methyl-2-oxopentanoate in the cytosol. 3c2hmp c+nad c→3c4mop c+h c+nadh c (EC 1.1.1.85), encoded by NP_217511.
- h c H+ + 3c4mop c 3-Carboxy-4-methyl-2-oxopentanoate -> co2 c CO2 CO2 + 4mop c 4-Methyl-2-oxopentanoate in the cytosol. 3c4mop c+h c→4mop c+co2 c (EC 1.1.1.85), no gene assigned.
- akg c 2-Oxoglutarate + leu L c L-Leucine <-> glu L c L-Glutamate + 4mop c 4-Methyl-2-oxopentanoate in the cytosol. akg c+leu L c⇌4mop c+glu L c (EC 2.6.1.6, 2.6.1.42, 2.6.1.67), encoded by NP_216726.
- glu L c L-Glutamate + 4mop c 4-Methyl-2-oxopentanoate -> akg c 2-Oxoglutarate + leu L c L-Leucine in the cytosol. 4mop c+glu L c→akg c+leu L c (EC 2.6.1.6, 2.6.1.42, 2.6.1.67), encoded by NP_216726.
- akg c 2-Oxoglutarate + h c H+ + nadh c Nicotinamide adenine dinucleotide - reduced + gln L c L-Glutamine -> 2 glu L c L-Glutamate + nad c Nicotinamide adenine dinucleotide in the cytosol. akg c+gln L c+h c+nadh c→2.0glu L c+nad c (EC 1.4.1.14), encoded by NP_218375 and NP_218376.
- akg c 2-Oxoglutarate + phe L c L-Phenylalanine <-> phpyr c Phenylpyruvate + glu L c L-Glutamate in the cytosol. akg c+phe L c⇌glu L c+phpyr c (EC 2.6.1.57, 2.6.1.5, 2.6.1.1, 2.6.1.9), encoded by NP_218082 or YP_177823 or NP_216726 or NP_216810 or NP_214589 or NP_215373 or NP_218289.
- akg c 2-Oxoglutarate + asp L c L-Aspartate <-> glu L c L-Glutamate + oaa c Oxaloacetate in the cytosol. akg c+asp L c⇌glu L c+oaa c (EC 2.6.1.1), encoded by NP_218082 or NP_216810 or NP_214589 or NP_215373.
- h c H+ + glu L c L-Glutamate -> 4abut c 4-Aminobutanoate + co2 c CO2 CO2 in the cytosol. glu L c+h c→4abut c+co2 c (EC 4.1.1.15), encoded by NP_217949.
- nadp c Nicotinamide adenine dinucleotide phosphate + 4abutn c 4-Aminobutanal + h2o c H2O H2O <-> 4abut c 4-Aminobutanoate + 2 h c H+ + nadph c Nicotinamide adenine dinucleotide phosphate - reduced in the cytosol. 4abutn c+h2o c+nadp c⇌4abut c+2.0h c+nadph c (EC 1.2.1.3), encoded by NP_215267 or YP_177953 or NP_214972 or NP_215703 or NP_214737 or NP_215282 or NP_214748 or NP_216247 or NP_217374.
- h c H+ + 2 pyr c Pyruvate -> co2 c CO2 CO2 + alac S c (S)-2-Acetolactate in the cytosol. h c+2.0pyr c→alac S c+co2 c (EC 2.2.1.6), encoded by (NP_214632 and NP_216336 and NP_215368 and YP_177917 and NP_217518 and NP_217987) or NP_217987.
- 23dhmb c (R)-2,3-Dihydroxy-3-methylbutanoate + nadp c Nicotinamide adenine dinucleotide phosphate <-> h c H+ + nadph c Nicotinamide adenine dinucleotide phosphate - reduced + alac S c (S)-2-Acetolactate in the cytosol. 23dhmb c+nadp c⇌alac S c+h c+nadph c (EC 1.1.1.86, 1.1.1.383), encoded by NP_217517.
- h c H+ + man1p c D-Mannose 1-phosphate + gtp c GTP C10H12N5O14P3 -> ppi c Diphosphate + gdpmann c GDP-D-mannose in the cytosol. gtp c+h c+man1p c→gdpmann c+ppi c (EC 2.7.7.13), no gene assigned.
- 2.117 glc bD c D-Glucose + 2.794 dtdprmn c DTDP-L-rhamnose + 0.265 gdpmann c GDP-D-mannose -> 2.794 dtdp c DTDP C10H13N2O11P2 + 0.265 udp c UDP C9H11N2O12P2 in the cytosol. 2.794dtdprmn c+0.265gdpmann c+2.117glc bD c→2.794dtdp c+0.265udp c, no gene assigned.
- dtdp c DTDP C10H13N2O11P2 + atp c ATP C10H12N5O13P3 <-> adp c ADP C10H12N5O10P2 + dttp c DTTP C10H13N2O14P3 in the cytosol. atp c+dtdp c⇌adp c+dttp c (EC 2.7.4.6), encoded by NP_216961.
- 0.987 datp c DATP C10H12N5O12P3 + 0.631 dctp c DCTP C9H12N3O13P3 + 0.631 dgtp c DGTP C10H12N5O13P3 + 0.987 dttp c DTTP C10H13N2O14P3 + 4.4 atp c ATP C10H12N5O13P3 -> 4.4 pi c Phosphate + 4.4 adp c ADP C10H12N5O10P2 + 3.237 ppi c Diphosphate in the cytosol. 4.4atp c+0.987datp c+0.631dctp c+0.631dgtp c+0.987dttp c→4.4adp c+4.4pi c+3.237ppi c, no gene assigned.
- pi c Phosphate + oxur c Oxalureate -> oxam c Oxamate + cbp c Carbamoyl phosphate in the cytosol. oxur c+pi c→cbp c+oxam c (EC 2.1.3.5), no gene assigned.
- asp L c L-Aspartate + cbp c Carbamoyl phosphate -> pi c Phosphate + h c H+ + cbasp c N-Carbamoyl-L-aspartate in the cytosol. asp L c+cbp c→cbasp c+h c+pi c (EC 2.1.3.2), encoded by NP_216172 or NP_215896.
- h c H+ + nadh c Nicotinamide adenine dinucleotide - reduced + t3c7mrseACP c Trans-3-cis-7-myristoleoyl-[acyl-carrier protein] -> tdeACP c Cis-tetradec-7-enoyl-[acyl-carrier protein] (n-C14:1) + nad c Nicotinamide adenine dinucleotide in the cytosol. h c+nadh c+t3c7mrseACP c→nad c+tdeACP c (EC 1.3.1.9), encoded by NP_215283 or NP_216000.
- imp c IMP C10H11N4O8P + nad c Nicotinamide adenine dinucleotide + h2o c H2O H2O -> h c H+ + nadh c Nicotinamide adenine dinucleotide - reduced + xmp c Xanthosine 5'-phosphate in the cytosol. h2o c+imp c+nad c→h c+nadh c+xmp c (EC 1.1.1.205), encoded by NP_216359 or NP_217928.
- 2 ala D c D-Alanine + atp c ATP C10H12N5O13P3 <-> pi c Phosphate + adp c ADP C10H12N5O10P2 + h c H+ + alaala c D-Alanyl-D-alanine in the cytosol. 2.0ala D c+atp c⇌adp c+alaala c+h c+pi c (EC 6.3.2.4), encoded by NP_217497.
- alaala c D-Alanyl-D-alanine + ugmd c UDP-N-acetylmuramoyl-L-alanyl-D-gamma-glutamyl-meso-2,6-diaminopimelate + atp c ATP C10H12N5O13P3 -> pi c Phosphate + adp c ADP C10H12N5O10P2 + h c H+ + ugmda c UDP-N-acetylmuramoyl-L-alanyl-D-glutamyl-meso-2,6-diaminopimeloyl-D-alanyl-D-alanine in the cytosol. alaala c+atp c+ugmd c→adp c+h c+pi c+ugmda c (EC 6.3.2.10), encoded by NP_216673.
- h c H+ + arg L c L-Arginine + h2o c H2O H2O -> citr L c L-Citrulline + nh4 c Ammonium in the cytosol. arg L c+h c+h2o c→citr L c+nh4 c (EC 3.5.3.6), no gene assigned.
- orn c Ornithine + cbp c Carbamoyl phosphate <-> pi c Phosphate + h c H+ + citr L c L-Citrulline in the cytosol. cbp c+orn c⇌citr L c+h c+pi c (EC 2.1.3.3), encoded by NP_216172 or NP_215896.
- citr L c L-Citrulline + asp L c L-Aspartate + atp c ATP C10H12N5O13P3 -> amp c AMP C10H12N5O7P + argsuc c N(omega)-(L-Arginino)succinate + h c H+ + ppi c Diphosphate in the cytosol. asp L c+atp c+citr L c→amp c+argsuc c+h c+ppi c (EC 6.3.4.5), encoded by NP_216174.
- argsuc c N(omega)-(L-Arginino)succinate <-> arg L c L-Arginine + fum c Fumarate in the cytosol. argsuc c⇌arg L c+fum c (EC 4.3.2.1), encoded by NP_216175.
- trnaarg c TRNA(Arg) + arg L c L-Arginine + atp c ATP C10H12N5O13P3 -> amp c AMP C10H12N5O7P + argtrna c L-Arginyl-tRNA(Arg) + ppi c Diphosphate in the cytosol. arg L c+atp c+trnaarg c→amp c+argtrna c+ppi c (EC 6.1.1.19), encoded by NP_215808.
- 0.241 thr L c L-Threonine + 0.281 arg L c L-Arginine + 0.582 gly c Glycine + 0.25 glu L c L-Glutamate + 0.229 asn L c L-Asparagine + 0.09 his L c L-Histidine + 0.054 trp L c L-Tryptophan + 0.488 ala L c L-Alanine + 0.402 val L c L-Valine + 0.087 cys L c L-Cysteine + 0.131 tyr L c L-Tyrosine + 0.21 pro L c L-Proline + 0.276 ile L c L-Isoleucine + 0.428 leu L c L-Leucine + 0.146 met L c L-Methionine + 0.326 lys L c L-Lysine + 0.229 asp L c L-Aspartate + 0.176 phe L c L-Phenylalanine + 0.205 ser L c L-Serine + 40 atp c ATP C10H12N5O13P3 + 0.25 gln L c L-Glutamine -> 40 pi c Phosphate + 40 adp c ADP C10H12N5O10P2 + protein c Torasemide-M3 in the cytosol. 0.488ala L c+0.281arg L c+0.229asn L c+0.229asp L c+40.0atp c+0.087cys L c+0.25gln L c+0.25glu L c+0.582gly c+0.09his L c+0.276ile L c+0.428leu L c+0.326lys L c+0.146met L c+0.176phe L c+0.21pro L c+0.205ser L c+0.241thr L c+0.054trp L c+0.131tyr L c+0.402val L c→40.0adp c+40.0pi c+protein c, no gene assigned.